One subsystem of GEM_coregene_L_vaginalis_in_MRS (Wannesvb/2025_GEMS_syncom_vagina), a genome-scale metabolic model of Limosilactobacillus vaginalis: 8 reactions and 2 genes.
The model file names no subsystems; reactions are grouped by the subsystem or pathway that their identifiers have in BiGG, VMH, KEGG or MetaCyc, so a group may be only a fragment of its pathway.

- 2400 CDPglycerol + Diglucosyl 1 2 diacylglycerol + 2400 UDPglucose => 2400 CMP + 4800 H+ + Lipoteichoic acid n24 linked glucose substituted + 2400 UDP in the cytosol. Lipoteichoic acid synthesis  n24   linked  glucose substituted, no gene assigned. MetaNetX MNXR143188.
- 2400 CDPglycerol + Diglucosyl 1 2 diacylglycerol + 2400 UDP-N-acetyl-D-glucosamine => 2400 CMP + 4800 H+ + Lipoteichoic acid n24 linked N acetyl D glucosamine + 2400 UDP in the cytosol. Lipoteichoic acid synthesis  n24   linked  N acetylglucosamine substituted, no gene assigned. MetaNetX MNXR101086.
- 2400 D-Alanine + 2400 ATP + 2400 CDPglycerol + Diglucosyl 1 2 diacylglycerol + 2400 H2O => 2400 AMP + 2400 CMP + 4800 H+ + Lipoteichoic acid n24 linked D alanine substituted + 2400 Diphosphate in the cytosol. Lipoteichoic acid synthesis  n24   unliked  D alanine substituted, encoded by GCA_002553995_1_ASM255399v1_protein_faa_PEH04688_1 and GCF_025311515_1_ASM2531151v1_protein_faa_WP_003717840_1. MetaNetX MNXR101087.
- 2400 CDPglycerol + Diglucosyl 1 2 diacylglycerol => 2400 CMP + 2400 H+ + Lipoteichoic acid n24 linked unsubstituted in the cytosol. Lipoteichoic acid synthesis  n24   linked  unsubstituted, no gene assigned. MetaNetX MNXR101088.
- Undecaprenyl-diphospho-N-acetylmuramoyl-(N-acetylglucosamine)-L-ala-D-glu-meso-2,6-diaminopimeloyl-D-ala-D-ala => H+ + Peptidoglycan subunit of Bacillus subtilis + Undecaprenyl diphosphate in the cytosol. Peptidoglycan subunit synthesis, no gene assigned. MetaNetX MNXR143307.
- 45 CDPglycerol + UDP-N-acetyl-D-glucosamine + UDP-N-acetyl-D-mannosamine => 45 CMP + Glycerol teichoic acid n45 unlinked unsubstituted + 46 H+ + UDP + UMP in the cytosol. Glycerol teichoic acid  n45   unlinked  unsubstituted, no gene assigned. MetaNetX MNXR143403.
- 45 D-Alanine + 45 ATP + 45 CDPglycerol + 45 H2O + UDP-N-acetyl-D-glucosamine + UDP-N-acetyl-D-mannosamine => 45 AMP + 45 CMP + Glycerol teichoic acid n45 unlinked D ala substituted + 91 H+ + 45 Diphosphate + UDP + UMP in the cytosol. Glycerol teichoic acid  n45   unlinked  D ala substituted, encoded by GCA_002553995_1_ASM255399v1_protein_faa_PEH04688_1 and GCF_025311515_1_ASM2531151v1_protein_faa_WP_003717840_1. MetaNetX MNXR143405.
- 45 CDPglycerol + H2O + UDP-N-acetyl-D-glucosamine + UDP-N-acetyl-D-mannosamine + 45 UDPglucose => 45 CMP + Glycerol teichoic acid n45 unlinked glucose substituted + 91 H+ + 46 UDP + UMP in the cytosol. Glycerol teichoic acid  n45   unlinked  glucose substituted, no gene assigned. MetaNetX MNXR143407.

Genes: GCA_002553995_1_ASM255399v1_protein_faa_PEH04688_1, GCF_025311515_1_ASM2531151v1_protein_faa_WP_003717840_1

Subsystem: Cell wall